A KEGG organism pathway
Organism: Lachnospiraceae bacterium JLR.KK008 (Prokaryotes > Bacteria > Clostridia > unclassified Lachnospiraceae)
Derived from the reference map by orthology, which does not show that the pathway is active here.
Only part of this genome's gene assignments is listed here.

Reactions:
- Malonyl-[acp] methyl ester => 3-Ketoglutaryl-[acp] methyl ester. Malonyl-[acp] methyl ester + Malonyl-[acyl-carrier protein] <=> 3-Ketoglutaryl-[acp] methyl ester + CO2 + Acyl-carrier protein (R10115, EC 2.3.1.179). Catalysed by 3-oxoacyl-[acyl-carrier-protein] synthase II: fabF (V1224_00155).
- 3-Hydroxyglutaryl-[acp] methyl ester => Enoylglutaryl-[acp] methyl ester. 3-Hydroxyglutaryl-[acp] methyl ester <=> Enoylglutaryl-[acp] methyl ester + H2O (R10117, EC 4.2.1.59). Catalysed by 3-hydroxyacyl-[acyl-carrier-protein] dehydratase: fabZ (V1224_00160).
- Glutaryl-[acp] methyl ester => 3-Ketopimeloyl-[acp] methyl ester. Glutaryl-[acp] methyl ester + Malonyl-[acyl-carrier protein] <=> 3-Ketopimeloyl-[acp] methyl ester + CO2 + Acyl-carrier protein (R10119, EC 2.3.1.179). Catalysed by 3-oxoacyl-[acyl-carrier-protein] synthase II: fabF.
- 3-Hydroxypimeloyl-[acp] methyl ester => Enoylpimeloyl-[acp] methyl ester. 3-Hydroxypimeloyl-[acp] methyl ester <=> Enoylpimeloyl-[acp] methyl ester + H2O (R10121, EC 4.2.1.59). Catalysed by 3-hydroxyacyl-[acyl-carrier-protein] dehydratase: fabZ.
- Dethiobiotin => Biotin. Dethiobiotin + Sulfur donor + 2 S-Adenosyl-L-methionine + 2 e- + 2 H+ <=> Biotin + 2 L-Methionine + 2 5'-Deoxyadenosine (R01078, EC 2.8.1.6). Catalysed by biotin synthase: bioB (V1224_05905), hydE (V1224_07060).

The pathway described above: Biotin metabolism - Lachnospiraceae bacterium JLR.KK008
KEGG pathway lbp00780
Class: Metabolism > Metabolism of cofactors and vitamins
